Lysine biosynthesis in Sinorhizobium fredii HH103
Subsystem of EMBL GEMs Sinorhizobium fredii HH103, a genome-scale metabolic model of Sinorhizobium fredii HH103. It holds 3 reactions and 2 genes.
The model file names no subsystems; reactions are grouped by the subsystem or pathway that their identifiers have in BiGG, VMH, KEGG or MetaCyc, so a group may be only a fragment of its pathway.

1. L-2,3,4,5-tetrahydrodipicolinate N2-acetyltransferase, EC 2.3.1.89
   Acetyl-CoA + H2O + 2,3,4,5-Tetrahydrodipicolinate → CoA + N-Acetyl-L-2-amino-6-oxopimelate  (cytosol)
   Genes: WP_080577194.1

2. E N-acetyl-L,L-diaminopimelate aminotransferase, EC 2.6.1.-
   L-Glutamate + N-Acetyl-L-2-amino-6-oxopimelate ⇌ 2-Oxoglutarate + N6-Acetyl-LL-2,6-diaminoheptanedioate  (cytosol)
   Genes: WP_014327201.1

3. N-acetyl-L,L-diaminopimelate deacetylase, EC 3.5.1.47
   H2O + N6-Acetyl-LL-2,6-diaminoheptanedioate ⇌ LL-2,6-Diaminoheptanedioate + Acetate  (cytosol)